Cardiolipin Biosynthesis CL(i-12:0/17:0/17:0/18:0) (SMP0224625)

Organism: Homo sapiens
Category: Metabolite Pathway / Metabolic

Description
Cardiolipin (CL) is an important component of the inner mitochondrial membrane where it constitutes about 20% of the total lipid composition. It is essential for the optimal function of numerous enzymes that are involved in mitochondrial energy metabolism (Wikipedia). Cardiolipin biosynthesis occurs mainly in the mitochondria, but there also exists an alternative synthesis route for CDP-diacylglycerol that takes place in the endoplasmic reticulum. This second route may supplement this pathway. All membrane-localized enzymes are coloured dark green in the image. First, dihydroxyacetone phosphate (or glycerone phosphate) from glycolysis is used by the cytosolic enzyme glycerol-3-phosphate dehydrogenase [NAD(+)] to synthesize sn-glycerol 3-phosphate. Second, the mitochondrial outer membrane enzyme glycerol-3-phosphate acyltransferase esterifies an acyl-group to the sn-1 position of sn-glycerol 3-phosphate to form 1-acyl-sn-glycerol 3-phosphate (lysophosphatidic acid or LPA). Third, the enzyme 1-acyl-sn-glycerol-3-phosphate acyltransferase converts LPA into phosphatidic acid (PA or 1,2-diacyl-sn-glycerol 3-phosphate) by esterifying an acyl-group to the sn-2 position of the glycerol backbone. PA is then transferred to the inner mitochondrial membrane to continue cardiolipin synthesis. Fourth, magnesium-dependent phosphatidate cytidylyltransferase catalyzes the conversion of PA into CDP-diacylglycerol. Fifth, CDP-diacylglycerol--glycerol-3-phosphate 3-phosphatidyltransferase synthesizes phosphatidylglycerophosphate (PGP). Sixth, phosphatidylglycerophosphatase and protein-tyrosine phosphatase dephosphorylates PGP to form phosphatidylglycerol (PG). Last, cardiolipin synthase catalyzes the synthesis of cardiolipin by transferring a phosphatidyl group from a second CDP-diacylglycerol to PG. It requires a divalent metal cation cofactor.

References
PMID 16678169, PMID 21173190, PMID 22409430, PMID 18238778, PMID 16460752, PMID 24549054, PMID 7772607, PMID 14702039, PMID 17974005